One subsystem of Escherichia_50 (cgj-tang/MAMBO_MCMC_run), a genome-scale metabolic model of an organism or community that the file does not name: 7 reactions and 6 genes.
The model file names no subsystems; reactions are grouped by the subsystem or pathway that their identifiers have in BiGG, VMH, KEGG or MetaCyc, so a group may be only a fragment of its pathway.

1. 1-Deoxy-D-xylulose-5-phosphate pyruvate-lyase (carboxylating), EC 2.2.1.7
   Pyruvate + H+ + Glyceraldehyde3-phosphate -> CO2 + 1-deoxy-D-xylulose5-phosphate  (cytosol_0)
   Genes: kb|g.3211.peg.1235

2. ATP:4-amino-5-hydroxymethyl-2-methylpyrimidine 5-phosphotransferase, EC 2.7.1.49
   ATP + Toxopyrimidine <-> ADP + 4-Amino-5-phosphomethyl-2-methylpyrimidine  (cytosol_0)
   Genes: kb|g.3211.peg.2233

3. ATP:4-amino-2-methyl-5-phosphomethylpyrimidine phosphotransferase, EC 2.7.4.7
   ATP + 4-Amino-5-phosphomethyl-2-methylpyrimidine <-> ADP + 4-Amino-2-methyl-5-diphosphomethylpyrimidine  (cytosol_0)
   Genes: kb|g.3211.peg.2233

4. 2-Methyl-4-amino-5-hydroxymethylpyrimidine-diphosphate:4-methyl-5-, EC 2.5.1.3
   H+ + 4-Methyl-5--2-phosphoethyl-thiazole + 4-Amino-2-methyl-5-diphosphomethylpyrimidine <-> PPi + Thiamine phosphate  (cytosol_0)
   Genes: kb|g.3211.peg.346

5. ATP:thiamin-phosphate phosphotransferase, EC 2.7.4.16
   ATP + Thiamine phosphate <-> ADP + TPP  (cytosol_0)
   Genes: kb|g.3211.peg.1370

6. ATP:thiamine phosphotransferase, EC 2.7.1.89
   ATP + Thiamin <-> ADP + Thiamine phosphate  (cytosol_0)
   Genes: kb|g.3211.peg.4655

7. ATP:4-methyl-5-(2-hydroxyethyl)-thiazole 2-phosphotransferase, EC 2.7.1.50
   ATP + 4-Methyl-5--2-hydroxyethyl-thiazole <-> ADP + 4-Methyl-5--2-phosphoethyl-thiazole  (cytosol_0)
   Genes: kb|g.3211.peg.2246

Subsystem: Thiamine metabolism